One subsystem of Path2Models BMID000000142486, a genome-scale metabolic model of Helicobacter pylori (strain 51): 2 reactions and 2 genes.
The model assigns no subsystems; reactions are grouped by the KEGG pathway of their KEGG reaction, so a group may be only a fragment of its pathway. Arrows are two-way because the pipeline did not curate directions.

reaction | equation | compartment | EC | gene rule | PMID
O3-acetyl-L-serine:hydrogen-sulfide 2-amino-2-carboxyethyltransferase | acetate + L-cysteine zwitterion <=> O-acetyl-L-serine zwitterion + hydrogen sulfide | intracellular | 2.5.1.47, 2.5.1.49, 2.5.1.65, 4.2.99.8 | KHP_0110 | -
acetyl-CoA:L-serine O-acetyltransferase | CoA + O-acetyl-L-serine zwitterion <=> acetyl-CoA(4-) + L-serine | intracellular | 2.3.1.30 | KHP_1107 | -

Genes: KHP_0110, KHP_1107

Subsystem: Sulfur metabolism